One subsystem of 1311573.5 (emmamglass/PATHGENN), a genome-scale metabolic model of Helicobacter pylori UM032: 14 reactions and 15 genes.
The model file names no subsystems; reactions are grouped by the subsystem or pathway that their identifiers have in BiGG, VMH, KEGG or MetaCyc, so a group may be only a fragment of its pathway.
Gene identifiers with a prefix, such as hpyr:K747_03465, appear to be sequence matches in KEGG and can belong to other species.

1. L-Alanine:NAD+ oxidoreductase (deaminating), EC 1.4.1.1
   L-Alanine + H2O + NAD <=> NADH + NH3 + Pyruvate + H+  (cytosol)
   Genes: hpyr:K747_03465

2. Alanine--Glyoxylate Aminotransferase, EC 2.6.1.44
   L-Alanine + Glyoxalate <=> Pyruvate + Glycine  (cytosol)
   Genes: psyc:DABAL43B_1131

3. (S)-1-Pyrroline-5-Carboxylate:Nadp+ Oxidoreductase, EC 1.5.1.12
   1-Pyrroline-5-carboxylate + 2 H2O + NADP <=> NADPH + L-Glutamate + H+  (cytosol)
   Genes: hpyr:K747_08865

4. 1-Pyrroline-5-Carboxylate Dehydrogenase, EC 1.5.1.12
   2 H2O + NAD + 1-Pyrroline-5-carboxylate <=> NADH + L-Glutamate + H+  (cytosol)
   Genes: hpyr:K747_08865

5. Glutamate-Ammonia Ligase, EC 6.3.1.2
   ATP + NH3 + L-Glutamate => ADP + Phosphate + L-Glutamine + H+  (cytosol)
   Genes: hpyr:K747_06620

6. GLUN, EC 3.5.1.2, 3.5.1.38, 6.3.5.4
   H2O + L-Glutamine => NH3 + L-Glutamate  (cytosol)
   Genes: hpyr:K747_06330 or hpyr:K747_04835 or haxi:HAALTHF_04080n

7. Glutamate Dehydrogenase 2, EC 1.4.1.3, 1.4.1.4
   H2O + NADP + L-Glutamate <=> NADPH + NH3 + 2-Oxoglutarate + H+  (cytosol)
   Genes: hpyr:K747_12910 or fpe:Ferpe_2010

8. GOGAT, EC 1.4.1.13
   NADP + 2 L-Glutamate <=> NADPH + 2-Oxoglutarate + L-Glutamine + H+  (cytosol)
   Genes: fpe:Ferpe_2010

9. 2-oxoglutarate-glutamate aminotransferase, EC 2.6.1.1
   2-Oxoglutarate + L-Aspartate <=> L-Glutamate + Oxaloacetate  (cytosol)
   Genes: hpyr:K747_07460

10. Glucosamine--Fructose-6-Phosphate Aminotransferase (Isomerizing), EC 2.6.1.16
   L-Glutamine + D-fructose-6-phosphate <=> L-Glutamate + D-Glucosamine phosphate  (cytosol)
   Genes: hpyr:K747_03530

11. 2-Oxosuccinamate amidohydrolase, EC 3.5.1.-, 3.5.1.3
   2-Oxosuccinamate + H2O <=> NH3 + Oxaloacetate  (cytosol)
   Genes: hpyr:K747_12270

12. 2-Oxoglutaramate amidohydrolase, EC 3.5.1.-, 3.5.1.111, 3.5.1.3
   2-Oxoglutaramate + H2O <=> NH3 + 2-Oxoglutarate  (cytosol)
   Genes: hpyr:K747_12270

13. ASNN, EC 3.5.1.1, 3.5.1.38
   L-Asparagine + H2O => L-Aspartate + NH3  (cytosol)
   Genes: hpyr:K747_07805

14. L-Aspartate ammonia-lyase, EC 3.5.1.38, 4.3.1.1
   L-Aspartate <=> NH3 + Fumarate  (cytosol)
   Genes: hps:HPSH_03615 or hpo:HMPREF4655_20951

Subsystem: Alanine, aspartate and glutamate metabolism